pcYeast (hongzhonglu/Unified_Yeast_GEMs_Database): Reactions with no subsystem (part 77 of 154)
Organism: Saccharomyces cerevisiae S288C
16594 reactions and 677 genes.

10719. YIR037W Misfolding degradation (YIR037W_degradation_misfolding_cytoplasm)
   YIR037W_misfolding => YIR037W_subunit  (cytoplasm)

10720. biosynthesis of YJL005W Peptide (YJL005W_translation)
   8315 H2O + 4261 ATP + 4054 GTP + 38 Ala-tRNA(GCA) + 13 Ala-tRNA(GCC) + 15 Ala-tRNA(GCG) + 28 Ala-tRNA(GCU) + 45 Arg-tRNA(AGA) + 12 Arg-tRNA(CGU) + 60 Asn-tRNA(AAC) + 95 Asn-tRNA(AAU) + 40 Asp-tRNA(GAC) + 85 Asp-tRNA(GAU) + 41 Gln-tRNA(CAA) + 22 Gln-tRNA(CAG) + 78 Glu-tRNA(GAA) + 40 Glu-tRNA(GAG) + 15 Gly-tRNA(GGC) + 11 Gly-tRNA(GGG) + 39 Gly-tRNA(GGU) + 20 His-tRNA(CAC) + 35 His-tRNA(CAU) + 35 Ile-tRNA(AUA) + 18 Ile-tRNA(AUC) + 59 Ile-tRNA(AUU) + 34 Leu-tRNA(CUA) + 16 Leu-tRNA(CUC) + 24 Leu-tRNA(CUG) + 38 Leu-tRNA(CUU) + 64 Leu-tRNA(UUA) + 35 Leu-tRNA(UUG) + 83 Lys-tRNA(AAA) + 52 Lys-tRNA(AAG) + Met1-tRNA(AUG1) + 50 Met2-tRNA(AUG) + 26 Phe-tRNA(UUC) + 48 Phe-tRNA(UUU) + 32 Pro-tRNA(CCA) + 11 Pro-tRNA(CCC) + 30 Pro-tRNA(CCU) + 27 Ser-tRNA(AGC) + 65 Ser-tRNA(UCA) + 27 Ser-tRNA(UCC) + 20 Ser-tRNA(UCG) + 56 Ser-tRNA(UCU) + 42 Thr-tRNA(ACA) + 17 Thr-tRNA(ACC) + 52 Thr-tRNA(ACU) + 12 Trp-tRNA(UGG) + 24 Tyr-tRNA(UAC) + 31 Tyr-tRNA(UAU) + 22 Val-tRNA(GUA) + 18 Val-tRNA(GUC) + 22 Val-tRNA(GUG) + 39 Val-tRNA(GUU) + 25 Arg-tRNA(AGG) + 5 Arg-tRNA(CGC) + 4 Arg-tRNA(CGG) + 11 Cys-tRNA(UGC) + 9 Cys-tRNA(UGU) + 17 Gly-tRNA(GGA) + 14 Pro-tRNA(CCG) + 46 Ser-tRNA(AGU) + 22 Thr-tRNA(ACG) + 11 Arg-tRNA(CGA) => 8315 H+ + 8315 phosphate + 4261 ADP + 4054 GDP + 83 tRNA(AAA) + 60 tRNA(AAC) + 52 tRNA(AAG) + 95 tRNA(AAU) + 42 tRNA(ACA) + 17 tRNA(ACC) + 52 tRNA(ACU) + 45 tRNA(AGA) + 27 tRNA(AGC) + 35 tRNA(AUA) + 18 tRNA(AUC) + 50 tRNA(AUG) + tRNA(AUG1) + 59 tRNA(AUU) + 41 tRNA(CAA) + 20 tRNA(CAC) + 22 tRNA(CAG) + 35 tRNA(CAU) + 32 tRNA(CCA) + 11 tRNA(CCC) + 30 tRNA(CCU) + 12 tRNA(CGU) + 34 tRNA(CUA) + 16 tRNA(CUC) + 24 tRNA(CUG) + 38 tRNA(CUU) + 78 tRNA(GAA) + 40 tRNA(GAC) + 40 tRNA(GAG) + 85 tRNA(GAU) + 38 tRNA(GCA) + 13 tRNA(GCC) + 15 tRNA(GCG) + 28 tRNA(GCU) + 15 tRNA(GGC) + 11 tRNA(GGG) + 39 tRNA(GGU) + 22 tRNA(GUA) + 18 tRNA(GUC) + 22 tRNA(GUG) + 39 tRNA(GUU) + 24 tRNA(UAC) + 31 tRNA(UAU) + 65 tRNA(UCA) + 27 tRNA(UCC) + 20 tRNA(UCG) + 56 tRNA(UCU) + 12 tRNA(UGG) + 64 tRNA(UUA) + 26 tRNA(UUC) + 35 tRNA(UUG) + 48 tRNA(UUU) + 22 tRNA(ACG) + 25 tRNA(AGG) + 46 tRNA(AGU) + 14 tRNA(CCG) + 5 tRNA(CGC) + 4 tRNA(CGG) + 17 tRNA(GGA) + 11 tRNA(UGC) + 9 tRNA(UGU) + 11 tRNA(CGA) + YJL005W_peptide  (cytoplasm)
   Genes: Ribosome

10721. YJL005W folding (YJL005W_folding_cytoplasm)
   YJL005W_peptide => YJL005W_folding  (cytoplasm)

10722. YJL005W Misfolding (YJL005W_misfolding_cytoplasm)
   YJL005W_folding => YJL005W_misfolding  (cytoplasm)

10723. YJL005W refolding (YJL005W_refolding_cytoplasm)
   YJL005W_misfolding => YJL005W_folding  (cytoplasm)

10724. YJL005W complex formation from its foldings (YJL005W_complex_formation_cytoplasm)
   YJL005W_folding => YJL005W_complex  (cytoplasm)

10725. YJL005W complex degradation_cytoplasm (YJL005W_complex_degradation_cytoplasm)
   YJL005W_complex => YJL005W_subunit  (cytoplasm)

10726. degradation of YJL005W Peptide (YJL005W_subunit_degradation)
   2633 H2O + 2633 ATP + YJL005W_subunit => 2633 H+ + 2633 phosphate + 118 L-glutamate + 51 L-methionine + 94 L-alanine + 63 L-glutamine + 2633 ADP + 125 L-aspartate + 82 L-glycine + 102 L-arginine + 155 L-asparagine + 241 L-serine + 20 L-cysteine + 55 L-histidine + 112 L-isoleucine + 87 L-proline + 133 L-threonine + 12 L-tryptophan + 55 L-tyrosine + 211 L-leucine + 135 L-lysine + 74 L-phenylalanine + 101 L-valine  (cytoplasm)
   Genes: Proteasome

10727. YJL005W Misfolding degradation (YJL005W_degradation_misfolding_cytoplasm)
   YJL005W_misfolding => YJL005W_subunit  (cytoplasm)

10728. biosynthesis of YJL026W Peptide (YJL026W_translation)
   1664 H2O + 864 ATP + 800 GTP + 3 Ala-tRNA(GCA) + 17 Ala-tRNA(GCC) + 15 Ala-tRNA(GCU) + 13 Arg-tRNA(AGA) + 2 Arg-tRNA(CGU) + 18 Asn-tRNA(AAC) + 5 Asn-tRNA(AAU) + 17 Asp-tRNA(GAC) + 6 Asp-tRNA(GAU) + 9 Gln-tRNA(CAA) + 34 Glu-tRNA(GAA) + 11 Glu-tRNA(GAG) + 14 Gly-tRNA(GGU) + 6 His-tRNA(CAC) + 4 His-tRNA(CAU) + 11 Ile-tRNA(AUC) + 13 Ile-tRNA(AUU) + 2 Leu-tRNA(CUA) + Leu-tRNA(CUG) + 5 Leu-tRNA(CUU) + 4 Leu-tRNA(UUA) + 24 Leu-tRNA(UUG) + 11 Lys-tRNA(AAA) + 24 Lys-tRNA(AAG) + Met1-tRNA(AUG1) + 10 Met2-tRNA(AUG) + 21 Phe-tRNA(UUC) + 9 Phe-tRNA(UUU) + 5 Pro-tRNA(CCA) + 2 Pro-tRNA(CCC) + 5 Pro-tRNA(CCU) + Ser-tRNA(AGC) + Ser-tRNA(UCA) + 14 Ser-tRNA(UCC) + Ser-tRNA(UCG) + 6 Ser-tRNA(UCU) + Thr-tRNA(ACA) + 9 Thr-tRNA(ACC) + 4 Thr-tRNA(ACU) + 6 Trp-tRNA(UGG) + 11 Tyr-tRNA(UAC) + Val-tRNA(GUA) + 5 Val-tRNA(GUC) + Val-tRNA(GUG) + 12 Val-tRNA(GUU) + Cys-tRNA(UGC) + Cys-tRNA(UGU) + 2 Ser-tRNA(AGU) => 1664 H+ + 1664 phosphate + 864 ADP + 800 GDP + 11 tRNA(AAA) + 18 tRNA(AAC) + 24 tRNA(AAG) + 5 tRNA(AAU) + tRNA(ACA) + 9 tRNA(ACC) + 4 tRNA(ACU) + 13 tRNA(AGA) + tRNA(AGC) + 11 tRNA(AUC) + 10 tRNA(AUG) + tRNA(AUG1) + 13 tRNA(AUU) + 9 tRNA(CAA) + 6 tRNA(CAC) + 4 tRNA(CAU) + 5 tRNA(CCA) + 2 tRNA(CCC) + 5 tRNA(CCU) + 2 tRNA(CGU) + 2 tRNA(CUA) + tRNA(CUG) + 5 tRNA(CUU) + 34 tRNA(GAA) + 17 tRNA(GAC) + 11 tRNA(GAG) + 6 tRNA(GAU) + 3 tRNA(GCA) + 17 tRNA(GCC) + 15 tRNA(GCU) + 14 tRNA(GGU) + tRNA(GUA) + 5 tRNA(GUC) + tRNA(GUG) + 12 tRNA(GUU) + 11 tRNA(UAC) + tRNA(UCA) + 14 tRNA(UCC) + tRNA(UCG) + 6 tRNA(UCU) + 6 tRNA(UGG) + 4 tRNA(UUA) + 21 tRNA(UUC) + 24 tRNA(UUG) + 9 tRNA(UUU) + 2 tRNA(AGU) + tRNA(UGC) + tRNA(UGU) + YJL026W_peptide  (cytoplasm)
   Genes: Ribosome

10729. YJL026W folding (YJL026W_folding_cytoplasm)
   YJL026W_peptide => YJL026W_folding  (cytoplasm)

10730. YJL026W Misfolding (YJL026W_misfolding_cytoplasm)
   YJL026W_folding => YJL026W_misfolding  (cytoplasm)

10731. YJL026W refolding (YJL026W_refolding_cytoplasm)
   YJL026W_misfolding => YJL026W_folding  (cytoplasm)

10732. YJL026W complex formation from its foldings (YJL026W_complex_formation_cytoplasm)
   2 YJL026W_folding => YJL026W_complex  (cytoplasm)

10733. YJL026W complex degradation_cytoplasm (YJL026W_complex_degradation_cytoplasm)
   YJL026W_complex => 2 YJL026W_subunit  (cytoplasm)

10734. degradation of YJL026W Peptide (YJL026W_subunit_degradation)
   518 H2O + 518 ATP + YJL026W_subunit => 518 H+ + 518 phosphate + 45 L-glutamate + 11 L-methionine + 35 L-alanine + 9 L-glutamine + 518 ADP + 23 L-aspartate + 14 L-glycine + 15 L-arginine + 23 L-asparagine + 25 L-serine + 2 L-cysteine + 10 L-histidine + 24 L-isoleucine + 12 L-proline + 14 L-threonine + 6 L-tryptophan + 11 L-tyrosine + 36 L-leucine + 35 L-lysine + 30 L-phenylalanine + 19 L-valine  (cytoplasm)
   Genes: Proteasome

10735. YJL026W Misfolding degradation (YJL026W_degradation_misfolding_cytoplasm)
   YJL026W_misfolding => YJL026W_subunit  (cytoplasm)

10736. biosynthesis of YJL045W Peptide (YJL045W_translation)
   2604 H2O + 1334 ATP + 1270 GTP + 15 Ala-tRNA(GCA) + 8 Ala-tRNA(GCC) + 8 Ala-tRNA(GCG) + 27 Ala-tRNA(GCU) + 18 Arg-tRNA(AGA) + 3 Arg-tRNA(CGU) + 5 Asn-tRNA(AAC) + 18 Asn-tRNA(AAU) + 12 Asp-tRNA(GAC) + 23 Asp-tRNA(GAU) + 14 Gln-tRNA(CAA) + 6 Gln-tRNA(CAG) + 25 Glu-tRNA(GAA) + 13 Glu-tRNA(GAG) + 10 Gly-tRNA(GGC) + 6 Gly-tRNA(GGG) + 24 Gly-tRNA(GGU) + 8 His-tRNA(CAC) + 17 His-tRNA(CAU) + 2 Ile-tRNA(AUA) + 14 Ile-tRNA(AUC) + 15 Ile-tRNA(AUU) + 8 Leu-tRNA(CUA) + 2 Leu-tRNA(CUC) + 5 Leu-tRNA(CUG) + 3 Leu-tRNA(CUU) + 13 Leu-tRNA(UUA) + 17 Leu-tRNA(UUG) + 18 Lys-tRNA(AAA) + 16 Lys-tRNA(AAG) + Met1-tRNA(AUG1) + 14 Met2-tRNA(AUG) + 7 Phe-tRNA(UUC) + 13 Phe-tRNA(UUU) + 10 Pro-tRNA(CCA) + 2 Pro-tRNA(CCC) + 8 Pro-tRNA(CCU) + 2 Ser-tRNA(AGC) + 10 Ser-tRNA(UCA) + 6 Ser-tRNA(UCC) + 4 Ser-tRNA(UCG) + 18 Ser-tRNA(UCU) + 18 Thr-tRNA(ACA) + 7 Thr-tRNA(ACC) + 19 Thr-tRNA(ACU) + 6 Trp-tRNA(UGG) + 10 Tyr-tRNA(UAC) + 10 Tyr-tRNA(UAU) + 7 Val-tRNA(GUA) + 14 Val-tRNA(GUC) + 9 Val-tRNA(GUG) + 15 Val-tRNA(GUU) + 12 Arg-tRNA(AGG) + 4 Arg-tRNA(CGC) + 4 Cys-tRNA(UGC) + 6 Cys-tRNA(UGU) + 19 Gly-tRNA(GGA) + 4 Pro-tRNA(CCG) + 2 Thr-tRNA(ACG) => 2604 H+ + 2604 phosphate + 1334 ADP + 1270 GDP + 18 tRNA(AAA) + 5 tRNA(AAC) + 16 tRNA(AAG) + 18 tRNA(AAU) + 18 tRNA(ACA) + 7 tRNA(ACC) + 19 tRNA(ACU) + 18 tRNA(AGA) + 2 tRNA(AGC) + 2 tRNA(AUA) + 14 tRNA(AUC) + 14 tRNA(AUG) + tRNA(AUG1) + 15 tRNA(AUU) + 14 tRNA(CAA) + 8 tRNA(CAC) + 6 tRNA(CAG) + 17 tRNA(CAU) + 10 tRNA(CCA) + 2 tRNA(CCC) + 8 tRNA(CCU) + 3 tRNA(CGU) + 8 tRNA(CUA) + 2 tRNA(CUC) + 5 tRNA(CUG) + 3 tRNA(CUU) + 25 tRNA(GAA) + 12 tRNA(GAC) + 13 tRNA(GAG) + 23 tRNA(GAU) + 15 tRNA(GCA) + 8 tRNA(GCC) + 8 tRNA(GCG) + 27 tRNA(GCU) + 10 tRNA(GGC) + 6 tRNA(GGG) + 24 tRNA(GGU) + 7 tRNA(GUA) + 14 tRNA(GUC) + 9 tRNA(GUG) + 15 tRNA(GUU) + 10 tRNA(UAC) + 10 tRNA(UAU) + 10 tRNA(UCA) + 6 tRNA(UCC) + 4 tRNA(UCG) + 18 tRNA(UCU) + 6 tRNA(UGG) + 13 tRNA(UUA) + 7 tRNA(UUC) + 17 tRNA(UUG) + 13 tRNA(UUU) + 2 tRNA(ACG) + 12 tRNA(AGG) + 4 tRNA(CCG) + 4 tRNA(CGC) + 19 tRNA(GGA) + 4 tRNA(UGC) + 6 tRNA(UGU) + YJL045W_peptide  (cytoplasm)
   Genes: Ribosome

10737. biosynthesis of YJL052W Peptide (YJL052W_translation)
   1431 H2O + 765 ATP + 666 GTP + 8 Ala-tRNA(GCC) + 27 Ala-tRNA(GCU) + 11 Arg-tRNA(AGA) + 10 Asn-tRNA(AAC) + 13 Asp-tRNA(GAC) + 12 Asp-tRNA(GAU) + 7 Gln-tRNA(CAA) + 11 Glu-tRNA(GAA) + Glu-tRNA(GAG) + 26 Gly-tRNA(GGU) + 6 His-tRNA(CAC) + 2 His-tRNA(CAU) + 14 Ile-tRNA(AUC) + 9 Ile-tRNA(AUU) + Leu-tRNA(CUA) + 19 Leu-tRNA(UUG) + 2 Lys-tRNA(AAA) + 26 Lys-tRNA(AAG) + Met1-tRNA(AUG1) + 6 Met2-tRNA(AUG) + 7 Phe-tRNA(UUC) + 2 Phe-tRNA(UUU) + 13 Pro-tRNA(CCA) + 13 Ser-tRNA(UCC) + 10 Ser-tRNA(UCU) + 11 Thr-tRNA(ACC) + 12 Thr-tRNA(ACU) + 3 Trp-tRNA(UGG) + 10 Tyr-tRNA(UAC) + 2 Tyr-tRNA(UAU) + 14 Val-tRNA(GUC) + 21 Val-tRNA(GUU) + 2 Cys-tRNA(UGU) => 1431 H+ + 1431 phosphate + 765 ADP + 666 GDP + 2 tRNA(AAA) + 10 tRNA(AAC) + 26 tRNA(AAG) + 11 tRNA(ACC) + 12 tRNA(ACU) + 11 tRNA(AGA) + 14 tRNA(AUC) + 6 tRNA(AUG) + tRNA(AUG1) + 9 tRNA(AUU) + 7 tRNA(CAA) + 6 tRNA(CAC) + 2 tRNA(CAU) + 13 tRNA(CCA) + tRNA(CUA) + 11 tRNA(GAA) + 13 tRNA(GAC) + tRNA(GAG) + 12 tRNA(GAU) + 8 tRNA(GCC) + 27 tRNA(GCU) + 26 tRNA(GGU) + 14 tRNA(GUC) + 21 tRNA(GUU) + 10 tRNA(UAC) + 2 tRNA(UAU) + 13 tRNA(UCC) + 10 tRNA(UCU) + 3 tRNA(UGG) + 7 tRNA(UUC) + 19 tRNA(UUG) + 2 tRNA(UUU) + 2 tRNA(UGU) + YJL052W_peptide  (cytoplasm)
   Genes: Ribosome

10738. YJL052W folding (YJL052W_folding_cytoplasm)
   YJL052W_peptide => YJL052W_folding  (cytoplasm)

10739. YJL052W Misfolding (YJL052W_misfolding_cytoplasm)
   YJL052W_folding => YJL052W_misfolding  (cytoplasm)

10740. YJL052W refolding (YJL052W_refolding_cytoplasm)
   YJL052W_misfolding => YJL052W_folding  (cytoplasm)

10741. YJL052W complex formation from its foldings (YJL052W_complex_formation_cytoplasm)
   4 YJL052W_folding => YJL052W_complex  (cytoplasm)

10742. YJL052W complex degradation_cytoplasm (YJL052W_complex_degradation_cytoplasm)
   YJL052W_complex => 4 YJL052W_subunit  (cytoplasm)

10743. degradation of YJL052W Peptide (YJL052W_subunit_degradation)
   431 H2O + 431 ATP + YJL052W_subunit => 431 H+ + 431 phosphate + 12 L-glutamate + 7 L-methionine + 35 L-alanine + 7 L-glutamine + 431 ADP + 25 L-aspartate + 26 L-glycine + 11 L-arginine + 10 L-asparagine + 23 L-serine + 2 L-cysteine + 8 L-histidine + 23 L-isoleucine + 13 L-proline + 23 L-threonine + 3 L-tryptophan + 12 L-tyrosine + 20 L-leucine + 28 L-lysine + 9 L-phenylalanine + 35 L-valine  (cytoplasm)
   Genes: Proteasome

10744. YJL052W Misfolding degradation (YJL052W_degradation_misfolding_cytoplasm)
   YJL052W_misfolding => YJL052W_subunit  (cytoplasm)

10745. biosynthesis of YJL060W Peptide (YJL060W_translation)
   1811 H2O + 921 ATP + 890 GTP + 7 Ala-tRNA(GCA) + 11 Ala-tRNA(GCC) + 2 Ala-tRNA(GCG) + 14 Ala-tRNA(GCU) + 8 Arg-tRNA(AGA) + 2 Arg-tRNA(CGU) + 14 Asn-tRNA(AAC) + 15 Asn-tRNA(AAU) + 7 Asp-tRNA(GAC) + 9 Asp-tRNA(GAU) + 9 Gln-tRNA(CAA) + 4 Gln-tRNA(CAG) + 23 Glu-tRNA(GAA) + 12 Glu-tRNA(GAG) + 4 Gly-tRNA(GGC) + 3 Gly-tRNA(GGG) + 14 Gly-tRNA(GGU) + 5 His-tRNA(CAC) + His-tRNA(CAU) + 3 Ile-tRNA(AUA) + 7 Ile-tRNA(AUC) + 25 Ile-tRNA(AUU) + 8 Leu-tRNA(CUA) + 3 Leu-tRNA(CUC) + Leu-tRNA(CUG) + 5 Leu-tRNA(CUU) + 12 Leu-tRNA(UUA) + 11 Leu-tRNA(UUG) + 23 Lys-tRNA(AAA) + 9 Lys-tRNA(AAG) + Met1-tRNA(AUG1) + 4 Met2-tRNA(AUG) + 12 Phe-tRNA(UUC) + 13 Phe-tRNA(UUU) + 12 Pro-tRNA(CCA) + 3 Pro-tRNA(CCC) + 8 Pro-tRNA(CCU) + 2 Ser-tRNA(UCA) + 6 Ser-tRNA(UCC) + 4 Ser-tRNA(UCG) + 13 Ser-tRNA(UCU) + 10 Thr-tRNA(ACA) + 6 Thr-tRNA(ACC) + 10 Thr-tRNA(ACU) + 5 Trp-tRNA(UGG) + 4 Tyr-tRNA(UAC) + 15 Tyr-tRNA(UAU) + 2 Val-tRNA(GUA) + 8 Val-tRNA(GUC) + 3 Val-tRNA(GUG) + 13 Val-tRNA(GUU) + 2 Arg-tRNA(AGG) + 2 Arg-tRNA(CGC) + 3 Cys-tRNA(UGC) + 3 Cys-tRNA(UGU) + 2 Gly-tRNA(GGA) + Pro-tRNA(CCG) + Ser-tRNA(AGU) + 3 Thr-tRNA(ACG) + 2 Arg-tRNA(CGA) => 1811 H+ + 1811 phosphate + 921 ADP + 890 GDP + 23 tRNA(AAA) + 14 tRNA(AAC) + 9 tRNA(AAG) + 15 tRNA(AAU) + 10 tRNA(ACA) + 6 tRNA(ACC) + 10 tRNA(ACU) + 8 tRNA(AGA) + 3 tRNA(AUA) + 7 tRNA(AUC) + 4 tRNA(AUG) + tRNA(AUG1) + 25 tRNA(AUU) + 9 tRNA(CAA) + 5 tRNA(CAC) + 4 tRNA(CAG) + tRNA(CAU) + 12 tRNA(CCA) + 3 tRNA(CCC) + 8 tRNA(CCU) + 2 tRNA(CGU) + 8 tRNA(CUA) + 3 tRNA(CUC) + tRNA(CUG) + 5 tRNA(CUU) + 23 tRNA(GAA) + 7 tRNA(GAC) + 12 tRNA(GAG) + 9 tRNA(GAU) + 7 tRNA(GCA) + 11 tRNA(GCC) + 2 tRNA(GCG) + 14 tRNA(GCU) + 4 tRNA(GGC) + 3 tRNA(GGG) + 14 tRNA(GGU) + 2 tRNA(GUA) + 8 tRNA(GUC) + 3 tRNA(GUG) + 13 tRNA(GUU) + 4 tRNA(UAC) + 15 tRNA(UAU) + 2 tRNA(UCA) + 6 tRNA(UCC) + 4 tRNA(UCG) + 13 tRNA(UCU) + 5 tRNA(UGG) + 12 tRNA(UUA) + 12 tRNA(UUC) + 11 tRNA(UUG) + 13 tRNA(UUU) + 3 tRNA(ACG) + 2 tRNA(AGG) + tRNA(AGU) + tRNA(CCG) + 2 tRNA(CGC) + 2 tRNA(GGA) + 3 tRNA(UGC) + 3 tRNA(UGU) + 2 tRNA(CGA) + YJL060W_peptide  (cytoplasm)
   Genes: Ribosome

10746. YJL060W folding (YJL060W_folding_cytoplasm)
   YJL060W_peptide => YJL060W_folding  (cytoplasm)

10747. YJL060W Misfolding (YJL060W_misfolding_cytoplasm)
   YJL060W_folding => YJL060W_misfolding  (cytoplasm)

10748. YJL060W refolding (YJL060W_refolding_cytoplasm)
   YJL060W_misfolding => YJL060W_folding  (cytoplasm)

10749. YJL060W complex formation from its foldings (YJL060W_complex_formation_cytoplasm)
   2 YJL060W_folding => YJL060W_complex  (cytoplasm)

10750. YJL060W complex degradation_cytoplasm (YJL060W_complex_degradation_cytoplasm)
   YJL060W_complex => 2 YJL060W_subunit  (cytoplasm)

10751. degradation of YJL060W Peptide (YJL060W_subunit_degradation)
   577 H2O + 577 ATP + YJL060W_subunit => 577 H+ + 577 phosphate + 35 L-glutamate + 5 L-methionine + 34 L-alanine + 13 L-glutamine + 577 ADP + 16 L-aspartate + 23 L-glycine + 16 L-arginine + 29 L-asparagine + 26 L-serine + 6 L-cysteine + 6 L-histidine + 35 L-isoleucine + 24 L-proline + 29 L-threonine + 5 L-tryptophan + 19 L-tyrosine + 40 L-leucine + 32 L-lysine + 25 L-phenylalanine + 26 L-valine  (cytoplasm)
   Genes: Proteasome

10752. YJL060W Misfolding degradation (YJL060W_degradation_misfolding_cytoplasm)
   YJL060W_misfolding => YJL060W_subunit  (cytoplasm)

10753. biosynthesis of YJL068C Peptide (YJL068C_translation)
   1219 H2O + 619 ATP + 600 GTP + 2 Ala-tRNA(GCA) + 11 Ala-tRNA(GCC) + 4 Ala-tRNA(GCG) + 3 Ala-tRNA(GCU) + 5 Arg-tRNA(AGA) + 2 Arg-tRNA(CGU) + 9 Asn-tRNA(AAC) + 6 Asn-tRNA(AAU) + 12 Asp-tRNA(GAC) + 7 Asp-tRNA(GAU) + 6 Gln-tRNA(CAA) + 5 Gln-tRNA(CAG) + 13 Glu-tRNA(GAA) + 3 Glu-tRNA(GAG) + 9 Gly-tRNA(GGC) + 2 Gly-tRNA(GGG) + 7 Gly-tRNA(GGU) + 5 His-tRNA(CAC) + 8 His-tRNA(CAU) + 2 Ile-tRNA(AUA) + 7 Ile-tRNA(AUC) + 5 Ile-tRNA(AUU) + 2 Leu-tRNA(CUA) + Leu-tRNA(CUC) + 2 Leu-tRNA(CUG) + 2 Leu-tRNA(CUU) + 4 Leu-tRNA(UUA) + 11 Leu-tRNA(UUG) + 9 Lys-tRNA(AAA) + 13 Lys-tRNA(AAG) + Met1-tRNA(AUG1) + 3 Met2-tRNA(AUG) + 4 Phe-tRNA(UUC) + 14 Phe-tRNA(UUU) + 8 Pro-tRNA(CCA) + 2 Pro-tRNA(CCC) + 4 Pro-tRNA(CCU) + 2 Ser-tRNA(AGC) + 2 Ser-tRNA(UCA) + 6 Ser-tRNA(UCC) + 2 Ser-tRNA(UCG) + 6 Ser-tRNA(UCU) + 2 Thr-tRNA(ACA) + 3 Thr-tRNA(ACC) + 3 Thr-tRNA(ACU) + 5 Trp-tRNA(UGG) + 11 Tyr-tRNA(UAC) + 8 Tyr-tRNA(UAU) + 3 Val-tRNA(GUA) + 4 Val-tRNA(GUC) + 5 Val-tRNA(GUG) + 6 Val-tRNA(GUU) + Cys-tRNA(UGC) + 4 Cys-tRNA(UGU) + 6 Gly-tRNA(GGA) + 2 Pro-tRNA(CCG) + Ser-tRNA(AGU) + 3 Thr-tRNA(ACG) + Arg-tRNA(CGA) => 1219 H+ + 1219 phosphate + 619 ADP + 600 GDP + 9 tRNA(AAA) + 9 tRNA(AAC) + 13 tRNA(AAG) + 6 tRNA(AAU) + 2 tRNA(ACA) + 3 tRNA(ACC) + 3 tRNA(ACU) + 5 tRNA(AGA) + 2 tRNA(AGC) + 2 tRNA(AUA) + 7 tRNA(AUC) + 3 tRNA(AUG) + tRNA(AUG1) + 5 tRNA(AUU) + 6 tRNA(CAA) + 5 tRNA(CAC) + 5 tRNA(CAG) + 8 tRNA(CAU) + 8 tRNA(CCA) + 2 tRNA(CCC) + 4 tRNA(CCU) + 2 tRNA(CGU) + 2 tRNA(CUA) + tRNA(CUC) + 2 tRNA(CUG) + 2 tRNA(CUU) + 13 tRNA(GAA) + 12 tRNA(GAC) + 3 tRNA(GAG) + 7 tRNA(GAU) + 2 tRNA(GCA) + 11 tRNA(GCC) + 4 tRNA(GCG) + 3 tRNA(GCU) + 9 tRNA(GGC) + 2 tRNA(GGG) + 7 tRNA(GGU) + 3 tRNA(GUA) + 4 tRNA(GUC) + 5 tRNA(GUG) + 6 tRNA(GUU) + 11 tRNA(UAC) + 8 tRNA(UAU) + 2 tRNA(UCA) + 6 tRNA(UCC) + 2 tRNA(UCG) + 6 tRNA(UCU) + 5 tRNA(UGG) + 4 tRNA(UUA) + 4 tRNA(UUC) + 11 tRNA(UUG) + 14 tRNA(UUU) + 3 tRNA(ACG) + tRNA(AGU) + 2 tRNA(CCG) + 6 tRNA(GGA) + tRNA(UGC) + 4 tRNA(UGU) + tRNA(CGA) + YJL068C_peptide  (cytoplasm)
   Genes: Ribosome

10754. YJL068C folding (YJL068C_folding_cytoplasm)
   YJL068C_peptide => YJL068C_folding  (cytoplasm)

10755. YJL068C Misfolding (YJL068C_misfolding_cytoplasm)
   YJL068C_folding => YJL068C_misfolding  (cytoplasm)

10756. YJL068C refolding (YJL068C_refolding_cytoplasm)
   YJL068C_misfolding => YJL068C_folding  (cytoplasm)

10757. YJL068C complex formation from its foldings (YJL068C_complex_formation_cytoplasm)
   2 YJL068C_folding => YJL068C_complex  (cytoplasm)

10758. YJL068C complex degradation_cytoplasm (YJL068C_complex_degradation_cytoplasm)
   YJL068C_complex => 2 YJL068C_subunit  (cytoplasm)

10759. degradation of YJL068C Peptide (YJL068C_subunit_degradation)
   388 H2O + 388 ATP + YJL068C_subunit => 388 H+ + 388 phosphate + 16 L-glutamate + 4 L-methionine + 20 L-alanine + 11 L-glutamine + 388 ADP + 19 L-aspartate + 24 L-glycine + 8 L-arginine + 15 L-asparagine + 19 L-serine + 5 L-cysteine + 13 L-histidine + 14 L-isoleucine + 16 L-proline + 11 L-threonine + 5 L-tryptophan + 19 L-tyrosine + 22 L-leucine + 22 L-lysine + 18 L-phenylalanine + 18 L-valine  (cytoplasm)
   Genes: Proteasome

10760. YJL068C Misfolding degradation (YJL068C_degradation_misfolding_cytoplasm)
   YJL068C_misfolding => YJL068C_subunit  (cytoplasm)

10761. biosynthesis of YJL071W Peptide (YJL071W_translation)
   2415 H2O + 1265 ATP + 1150 GTP + 12 Ala-tRNA(GCA) + 4 Ala-tRNA(GCC) + 3 Ala-tRNA(GCG) + 10 Ala-tRNA(GCU) + 8 Arg-tRNA(AGA) + 4 Arg-tRNA(CGU) + 10 Asn-tRNA(AAC) + 26 Asn-tRNA(AAU) + 14 Asp-tRNA(GAC) + 22 Asp-tRNA(GAU) + 10 Gln-tRNA(CAA) + 6 Gln-tRNA(CAG) + 17 Glu-tRNA(GAA) + 14 Glu-tRNA(GAG) + 5 Gly-tRNA(GGC) + 4 Gly-tRNA(GGG) + 6 Gly-tRNA(GGU) + 8 His-tRNA(CAC) + 12 His-tRNA(CAU) + 14 Ile-tRNA(AUA) + 10 Ile-tRNA(AUC) + 17 Ile-tRNA(AUU) + 12 Leu-tRNA(CUA) + 5 Leu-tRNA(CUC) + 8 Leu-tRNA(CUG) + 9 Leu-tRNA(CUU) + 15 Leu-tRNA(UUA) + 13 Leu-tRNA(UUG) + 33 Lys-tRNA(AAA) + 17 Lys-tRNA(AAG) + Met1-tRNA(AUG1) + 9 Met2-tRNA(AUG) + 11 Phe-tRNA(UUC) + 18 Phe-tRNA(UUU) + 12 Pro-tRNA(CCA) + 3 Pro-tRNA(CCC) + 9 Pro-tRNA(CCU) + 6 Ser-tRNA(AGC) + 13 Ser-tRNA(UCA) + 9 Ser-tRNA(UCC) + 9 Ser-tRNA(UCG) + 12 Ser-tRNA(UCU) + 10 Thr-tRNA(ACA) + 3 Thr-tRNA(ACC) + 9 Thr-tRNA(ACU) + 5 Trp-tRNA(UGG) + 6 Tyr-tRNA(UAC) + 14 Tyr-tRNA(UAU) + 7 Val-tRNA(GUA) + 5 Val-tRNA(GUC) + 8 Val-tRNA(GUG) + 11 Val-tRNA(GUU) + 8 Arg-tRNA(AGG) + 2 Arg-tRNA(CGC) + 2 Cys-tRNA(UGC) + 3 Cys-tRNA(UGU) + 7 Gly-tRNA(GGA) + 2 Pro-tRNA(CCG) + 6 Ser-tRNA(AGU) + 2 Thr-tRNA(ACG) + 4 Arg-tRNA(CGA) => 2415 H+ + 2415 phosphate + 1265 ADP + 1150 GDP + 33 tRNA(AAA) + 10 tRNA(AAC) + 17 tRNA(AAG) + 26 tRNA(AAU) + 10 tRNA(ACA) + 3 tRNA(ACC) + 9 tRNA(ACU) + 8 tRNA(AGA) + 6 tRNA(AGC) + 14 tRNA(AUA) + 10 tRNA(AUC) + 9 tRNA(AUG) + tRNA(AUG1) + 17 tRNA(AUU) + 10 tRNA(CAA) + 8 tRNA(CAC) + 6 tRNA(CAG) + 12 tRNA(CAU) + 12 tRNA(CCA) + 3 tRNA(CCC) + 9 tRNA(CCU) + 4 tRNA(CGU) + 12 tRNA(CUA) + 5 tRNA(CUC) + 8 tRNA(CUG) + 9 tRNA(CUU) + 17 tRNA(GAA) + 14 tRNA(GAC) + 14 tRNA(GAG) + 22 tRNA(GAU) + 12 tRNA(GCA) + 4 tRNA(GCC) + 3 tRNA(GCG) + 10 tRNA(GCU) + 5 tRNA(GGC) + 4 tRNA(GGG) + 6 tRNA(GGU) + 7 tRNA(GUA) + 5 tRNA(GUC) + 8 tRNA(GUG) + 11 tRNA(GUU) + 6 tRNA(UAC) + 14 tRNA(UAU) + 13 tRNA(UCA) + 9 tRNA(UCC) + 9 tRNA(UCG) + 12 tRNA(UCU) + 5 tRNA(UGG) + 15 tRNA(UUA) + 11 tRNA(UUC) + 13 tRNA(UUG) + 18 tRNA(UUU) + 2 tRNA(ACG) + 8 tRNA(AGG) + 6 tRNA(AGU) + 2 tRNA(CCG) + 2 tRNA(CGC) + 7 tRNA(GGA) + 2 tRNA(UGC) + 3 tRNA(UGU) + 4 tRNA(CGA) + YJL071W_peptide  (cytoplasm)
   Genes: Ribosome

10762. biosynthesis of YJL088W Peptide (YJL088W_translation)
   1382 H2O + 704 ATP + 678 GTP + 9 Ala-tRNA(GCA) + 9 Ala-tRNA(GCC) + 2 Ala-tRNA(GCG) + 5 Ala-tRNA(GCU) + 9 Arg-tRNA(AGA) + 2 Arg-tRNA(CGU) + 7 Asn-tRNA(AAC) + 16 Asn-tRNA(AAU) + 4 Asp-tRNA(GAC) + 18 Asp-tRNA(GAU) + 9 Gln-tRNA(CAA) + 2 Gln-tRNA(CAG) + 18 Glu-tRNA(GAA) + 3 Glu-tRNA(GAG) + 12 Gly-tRNA(GGU) + 2 His-tRNA(CAC) + 7 His-tRNA(CAU) + 10 Ile-tRNA(AUA) + 8 Ile-tRNA(AUC) + 10 Ile-tRNA(AUU) + 3 Leu-tRNA(CUA) + 4 Leu-tRNA(CUG) + 5 Leu-tRNA(CUU) + 9 Leu-tRNA(UUA) + 5 Leu-tRNA(UUG) + 17 Lys-tRNA(AAA) + 9 Lys-tRNA(AAG) + Met1-tRNA(AUG1) + 8 Met2-tRNA(AUG) + 10 Phe-tRNA(UUC) + 14 Phe-tRNA(UUU) + 2 Pro-tRNA(CCA) + 2 Pro-tRNA(CCC) + 2 Pro-tRNA(CCU) + 7 Ser-tRNA(UCA) + 8 Ser-tRNA(UCC) + Ser-tRNA(UCG) + 10 Ser-tRNA(UCU) + 4 Thr-tRNA(ACA) + 7 Thr-tRNA(ACC) + 5 Thr-tRNA(ACU) + Trp-tRNA(UGG) + 2 Tyr-tRNA(UAC) + 2 Tyr-tRNA(UAU) + 5 Val-tRNA(GUA) + 7 Val-tRNA(GUC) + 2 Val-tRNA(GUG) + 7 Val-tRNA(GUU) + 2 Cys-tRNA(UGC) + 5 Cys-tRNA(UGU) + 2 Gly-tRNA(GGA) + 2 Pro-tRNA(CCG) + 3 Ser-tRNA(AGU) + 3 Thr-tRNA(ACG) => 1382 H+ + 1382 phosphate + 704 ADP + 678 GDP + 17 tRNA(AAA) + 7 tRNA(AAC) + 9 tRNA(AAG) + 16 tRNA(AAU) + 4 tRNA(ACA) + 7 tRNA(ACC) + 5 tRNA(ACU) + 9 tRNA(AGA) + 10 tRNA(AUA) + 8 tRNA(AUC) + 8 tRNA(AUG) + tRNA(AUG1) + 10 tRNA(AUU) + 9 tRNA(CAA) + 2 tRNA(CAC) + 2 tRNA(CAG) + 7 tRNA(CAU) + 2 tRNA(CCA) + 2 tRNA(CCC) + 2 tRNA(CCU) + 2 tRNA(CGU) + 3 tRNA(CUA) + 4 tRNA(CUG) + 5 tRNA(CUU) + 18 tRNA(GAA) + 4 tRNA(GAC) + 3 tRNA(GAG) + 18 tRNA(GAU) + 9 tRNA(GCA) + 9 tRNA(GCC) + 2 tRNA(GCG) + 5 tRNA(GCU) + 12 tRNA(GGU) + 5 tRNA(GUA) + 7 tRNA(GUC) + 2 tRNA(GUG) + 7 tRNA(GUU) + 2 tRNA(UAC) + 2 tRNA(UAU) + 7 tRNA(UCA) + 8 tRNA(UCC) + tRNA(UCG) + 10 tRNA(UCU) + tRNA(UGG) + 9 tRNA(UUA) + 10 tRNA(UUC) + 5 tRNA(UUG) + 14 tRNA(UUU) + 3 tRNA(ACG) + 3 tRNA(AGU) + 2 tRNA(CCG) + 2 tRNA(GGA) + 2 tRNA(UGC) + 5 tRNA(UGU) + YJL088W_peptide  (cytoplasm)
   Genes: Ribosome

10763. YJL088W folding (YJL088W_folding_cytoplasm)
   YJL088W_peptide => YJL088W_folding  (cytoplasm)

10764. YJL088W Misfolding (YJL088W_misfolding_cytoplasm)
   YJL088W_folding => YJL088W_misfolding  (cytoplasm)

10765. YJL088W refolding (YJL088W_refolding_cytoplasm)
   YJL088W_misfolding => YJL088W_folding  (cytoplasm)

10766. YJL088W complex formation from its foldings (YJL088W_complex_formation_cytoplasm)
   3 YJL088W_folding => YJL088W_complex  (cytoplasm)

10767. YJL088W complex degradation_cytoplasm (YJL088W_complex_degradation_cytoplasm)
   YJL088W_complex => 3 YJL088W_subunit  (cytoplasm)

10768. degradation of YJL088W Peptide (YJL088W_subunit_degradation)
   439 H2O + 439 ATP + YJL088W_subunit => 439 H+ + 439 phosphate + 21 L-glutamate + 9 L-methionine + 25 L-alanine + 11 L-glutamine + 439 ADP + 22 L-aspartate + 14 L-glycine + 11 L-arginine + 23 L-asparagine + 29 L-serine + 7 L-cysteine + 9 L-histidine + 28 L-isoleucine + 8 L-proline + 19 L-threonine + L-tryptophan + 4 L-tyrosine + 26 L-leucine + 26 L-lysine + 24 L-phenylalanine + 21 L-valine  (cytoplasm)
   Genes: Proteasome

10769. YJL088W Misfolding degradation (YJL088W_degradation_misfolding_cytoplasm)
   YJL088W_misfolding => YJL088W_subunit  (cytoplasm)

10770. biosynthesis of YJL091C Peptide (YJL091C_translation)
   1962 H2O + 980 ATP + 982 GTP + 10 Ala-tRNA(GCA) + 4 Ala-tRNA(GCC) + Ala-tRNA(GCG) + 9 Ala-tRNA(GCU) + 7 Arg-tRNA(AGA) + Arg-tRNA(CGU) + 12 Asn-tRNA(AAC) + 17 Asn-tRNA(AAU) + 5 Asp-tRNA(GAC) + 7 Asp-tRNA(GAU) + 6 Gln-tRNA(CAA) + 3 Gln-tRNA(CAG) + 12 Glu-tRNA(GAA) + Glu-tRNA(GAG) + 5 Gly-tRNA(GGC) + 6 Gly-tRNA(GGG) + 7 Gly-tRNA(GGU) + 3 His-tRNA(CAU) + 12 Ile-tRNA(AUA) + 5 Ile-tRNA(AUC) + 22 Ile-tRNA(AUU) + 12 Leu-tRNA(CUA) + 3 Leu-tRNA(CUC) + 6 Leu-tRNA(CUG) + 10 Leu-tRNA(CUU) + 15 Leu-tRNA(UUA) + 29 Leu-tRNA(UUG) + 19 Lys-tRNA(AAA) + 8 Lys-tRNA(AAG) + Met1-tRNA(AUG1) + 7 Met2-tRNA(AUG) + 16 Phe-tRNA(UUC) + 21 Phe-tRNA(UUU) + 9 Pro-tRNA(CCA) + 3 Pro-tRNA(CCC) + 6 Pro-tRNA(CCU) + 5 Ser-tRNA(AGC) + 15 Ser-tRNA(UCA) + 4 Ser-tRNA(UCC) + 6 Ser-tRNA(UCG) + 11 Ser-tRNA(UCU) + 8 Thr-tRNA(ACA) + 3 Thr-tRNA(ACC) + 17 Thr-tRNA(ACU) + 10 Trp-tRNA(UGG) + 8 Tyr-tRNA(UAC) + 16 Tyr-tRNA(UAU) + 7 Val-tRNA(GUA) + 7 Val-tRNA(GUC) + 4 Val-tRNA(GUG) + 12 Val-tRNA(GUU) + 5 Arg-tRNA(AGG) + 2 Arg-tRNA(CGC) + Arg-tRNA(CGG) + 6 Cys-tRNA(UGC) + 3 Cys-tRNA(UGU) + 7 Gly-tRNA(GGA) + Pro-tRNA(CCG) + 8 Ser-tRNA(AGU) + 4 Thr-tRNA(ACG) => 1962 H+ + 1962 phosphate + 980 ADP + 982 GDP + 19 tRNA(AAA) + 12 tRNA(AAC) + 8 tRNA(AAG) + 17 tRNA(AAU) + 8 tRNA(ACA) + 3 tRNA(ACC) + 17 tRNA(ACU) + 7 tRNA(AGA) + 5 tRNA(AGC) + 12 tRNA(AUA) + 5 tRNA(AUC) + 7 tRNA(AUG) + tRNA(AUG1) + 22 tRNA(AUU) + 6 tRNA(CAA) + 3 tRNA(CAG) + 3 tRNA(CAU) + 9 tRNA(CCA) + 3 tRNA(CCC) + 6 tRNA(CCU) + tRNA(CGU) + 12 tRNA(CUA) + 3 tRNA(CUC) + 6 tRNA(CUG) + 10 tRNA(CUU) + 12 tRNA(GAA) + 5 tRNA(GAC) + tRNA(GAG) + 7 tRNA(GAU) + 10 tRNA(GCA) + 4 tRNA(GCC) + tRNA(GCG) + 9 tRNA(GCU) + 5 tRNA(GGC) + 6 tRNA(GGG) + 7 tRNA(GGU) + 7 tRNA(GUA) + 7 tRNA(GUC) + 4 tRNA(GUG) + 12 tRNA(GUU) + 8 tRNA(UAC) + 16 tRNA(UAU) + 15 tRNA(UCA) + 4 tRNA(UCC) + 6 tRNA(UCG) + 11 tRNA(UCU) + 10 tRNA(UGG) + 15 tRNA(UUA) + 16 tRNA(UUC) + 29 tRNA(UUG) + 21 tRNA(UUU) + 4 tRNA(ACG) + 5 tRNA(AGG) + 8 tRNA(AGU) + tRNA(CCG) + 2 tRNA(CGC) + tRNA(CGG) + 7 tRNA(GGA) + 6 tRNA(UGC) + 3 tRNA(UGU) + YJL091C_peptide  (cytoplasm)
   Genes: Ribosome

10771. biosynthesis of YJL097W Peptide (YJL097W_translation)
   928 H2O + 492 ATP + 436 GTP + 6 Ala-tRNA(GCA) + 2 Ala-tRNA(GCC) + 2 Ala-tRNA(GCG) + 6 Ala-tRNA(GCU) + 6 Arg-tRNA(AGA) + Arg-tRNA(CGU) + 2 Asn-tRNA(AAC) + 5 Asn-tRNA(AAU) + 5 Gln-tRNA(CAA) + 3 Gln-tRNA(CAG) + 2 Glu-tRNA(GAA) + 2 Glu-tRNA(GAG) + 3 Gly-tRNA(GGC) + Gly-tRNA(GGG) + 4 Gly-tRNA(GGU) + His-tRNA(CAC) + 5 Ile-tRNA(AUA) + 7 Ile-tRNA(AUC) + 6 Ile-tRNA(AUU) + 6 Leu-tRNA(CUA) + 3 Leu-tRNA(CUC) + 2 Leu-tRNA(CUG) + 6 Leu-tRNA(CUU) + 10 Leu-tRNA(UUA) + 12 Leu-tRNA(UUG) + 8 Lys-tRNA(AAA) + 4 Lys-tRNA(AAG) + Met1-tRNA(AUG1) + 5 Met2-tRNA(AUG) + 10 Phe-tRNA(UUC) + 2 Phe-tRNA(UUU) + 8 Pro-tRNA(CCA) + 2 Pro-tRNA(CCC) + Ser-tRNA(AGC) + 6 Ser-tRNA(UCA) + 4 Ser-tRNA(UCC) + 7 Ser-tRNA(UCU) + Thr-tRNA(ACA) + 2 Thr-tRNA(ACC) + 4 Thr-tRNA(ACU) + 3 Trp-tRNA(UGG) + 8 Tyr-tRNA(UAC) + 7 Tyr-tRNA(UAU) + 3 Val-tRNA(GUA) + 5 Val-tRNA(GUC) + Val-tRNA(GUG) + 10 Val-tRNA(GUU) + Arg-tRNA(CGC) + 2 Cys-tRNA(UGU) + 2 Gly-tRNA(GGA) + 2 Ser-tRNA(AGU) => 928 H+ + 928 phosphate + 492 ADP + 436 GDP + 8 tRNA(AAA) + 2 tRNA(AAC) + 4 tRNA(AAG) + 5 tRNA(AAU) + tRNA(ACA) + 2 tRNA(ACC) + 4 tRNA(ACU) + 6 tRNA(AGA) + tRNA(AGC) + 5 tRNA(AUA) + 7 tRNA(AUC) + 5 tRNA(AUG) + tRNA(AUG1) + 6 tRNA(AUU) + 5 tRNA(CAA) + tRNA(CAC) + 3 tRNA(CAG) + 8 tRNA(CCA) + 2 tRNA(CCC) + tRNA(CGU) + 6 tRNA(CUA) + 3 tRNA(CUC) + 2 tRNA(CUG) + 6 tRNA(CUU) + 2 tRNA(GAA) + 2 tRNA(GAG) + 6 tRNA(GCA) + 2 tRNA(GCC) + 2 tRNA(GCG) + 6 tRNA(GCU) + 3 tRNA(GGC) + tRNA(GGG) + 4 tRNA(GGU) + 3 tRNA(GUA) + 5 tRNA(GUC) + tRNA(GUG) + 10 tRNA(GUU) + 8 tRNA(UAC) + 7 tRNA(UAU) + 6 tRNA(UCA) + 4 tRNA(UCC) + 7 tRNA(UCU) + 3 tRNA(UGG) + 10 tRNA(UUA) + 10 tRNA(UUC) + 12 tRNA(UUG) + 2 tRNA(UUU) + 2 tRNA(AGU) + tRNA(CGC) + 2 tRNA(GGA) + 2 tRNA(UGU) + YJL097W_peptide  (cytoplasm)
   Genes: Ribosome

10772. biosynthesis of YJL100W Peptide (YJL100W_translation)
   3457 H2O + 2241 ATP + 1216 GTP + 9 Ala-tRNA(GCA) + 9 Ala-tRNA(GCC) + 4 Ala-tRNA(GCG) + 5 Ala-tRNA(GCU) + 10 Arg-tRNA(AGA) + 4 Arg-tRNA(CGU) + 16 Asn-tRNA(AAC) + 18 Asn-tRNA(AAU) + 9 Asp-tRNA(GAC) + 19 Asp-tRNA(GAU) + 19 Gln-tRNA(CAA) + 12 Gln-tRNA(CAG) + 27 Glu-tRNA(GAA) + 20 Glu-tRNA(GAG) + 7 Gly-tRNA(GGC) + 8 Gly-tRNA(GGG) + 3 Gly-tRNA(GGU) + 6 His-tRNA(CAC) + 14 His-tRNA(CAU) + 11 Ile-tRNA(AUA) + 7 Ile-tRNA(AUC) + 8 Ile-tRNA(AUU) + 12 Leu-tRNA(CUA) + 5 Leu-tRNA(CUC) + 10 Leu-tRNA(CUG) + 5 Leu-tRNA(CUU) + 4 Leu-tRNA(UUA) + 15 Leu-tRNA(UUG) + 21 Lys-tRNA(AAA) + 17 Lys-tRNA(AAG) + Met1-tRNA(AUG1) + 7 Met2-tRNA(AUG) + 13 Phe-tRNA(UUC) + 18 Phe-tRNA(UUU) + 18 Pro-tRNA(CCA) + 7 Pro-tRNA(CCC) + 12 Pro-tRNA(CCU) + 8 Ser-tRNA(AGC) + 11 Ser-tRNA(UCA) + 10 Ser-tRNA(UCC) + 6 Ser-tRNA(UCG) + 12 Ser-tRNA(UCU) + 13 Thr-tRNA(ACA) + 7 Thr-tRNA(ACC) + 6 Thr-tRNA(ACU) + 15 Trp-tRNA(UGG) + 10 Tyr-tRNA(UAC) + 15 Tyr-tRNA(UAU) + 12 Val-tRNA(GUA) + 6 Val-tRNA(GUC) + 5 Val-tRNA(GUG) + 9 Val-tRNA(GUU) + 6 Arg-tRNA(AGG) + 2 Arg-tRNA(CGC) + 2 Arg-tRNA(CGG) + 2 Cys-tRNA(UGC) + 7 Cys-tRNA(UGU) + 7 Gly-tRNA(GGA) + 7 Pro-tRNA(CCG) + 10 Ser-tRNA(AGU) + 4 Thr-tRNA(ACG) + 5 Arg-tRNA(CGA) => 3457 H+ + 3457 phosphate + 2241 ADP + 1216 GDP + 21 tRNA(AAA) + 16 tRNA(AAC) + 17 tRNA(AAG) + 18 tRNA(AAU) + 13 tRNA(ACA) + 7 tRNA(ACC) + 6 tRNA(ACU) + 10 tRNA(AGA) + 8 tRNA(AGC) + 11 tRNA(AUA) + 7 tRNA(AUC) + 7 tRNA(AUG) + tRNA(AUG1) + 8 tRNA(AUU) + 19 tRNA(CAA) + 6 tRNA(CAC) + 12 tRNA(CAG) + 14 tRNA(CAU) + 18 tRNA(CCA) + 7 tRNA(CCC) + 12 tRNA(CCU) + 4 tRNA(CGU) + 12 tRNA(CUA) + 5 tRNA(CUC) + 10 tRNA(CUG) + 5 tRNA(CUU) + 27 tRNA(GAA) + 9 tRNA(GAC) + 20 tRNA(GAG) + 19 tRNA(GAU) + 9 tRNA(GCA) + 9 tRNA(GCC) + 4 tRNA(GCG) + 5 tRNA(GCU) + 7 tRNA(GGC) + 8 tRNA(GGG) + 3 tRNA(GGU) + 12 tRNA(GUA) + 6 tRNA(GUC) + 5 tRNA(GUG) + 9 tRNA(GUU) + 10 tRNA(UAC) + 15 tRNA(UAU) + 11 tRNA(UCA) + 10 tRNA(UCC) + 6 tRNA(UCG) + 12 tRNA(UCU) + 15 tRNA(UGG) + 4 tRNA(UUA) + 13 tRNA(UUC) + 15 tRNA(UUG) + 18 tRNA(UUU) + 4 tRNA(ACG) + 6 tRNA(AGG) + 10 tRNA(AGU) + 7 tRNA(CCG) + 2 tRNA(CGC) + 2 tRNA(CGG) + 7 tRNA(GGA) + 2 tRNA(UGC) + 7 tRNA(UGU) + 5 tRNA(CGA) + YJL100W_peptide  (cytoplasm)
   Genes: Ribosome

10773. biosynthesis of YJL101C Peptide (YJL101C_translation)
   2928 H2O + 1570 ATP + 1358 GTP + 12 Ala-tRNA(GCA) + 7 Ala-tRNA(GCC) + 8 Ala-tRNA(GCG) + 14 Ala-tRNA(GCU) + 15 Arg-tRNA(AGA) + 6 Arg-tRNA(CGU) + 15 Asn-tRNA(AAC) + 26 Asn-tRNA(AAU) + 18 Asp-tRNA(GAC) + 35 Asp-tRNA(GAU) + 13 Gln-tRNA(CAA) + 5 Gln-tRNA(CAG) + 26 Glu-tRNA(GAA) + 17 Glu-tRNA(GAG) + 6 Gly-tRNA(GGC) + 2 Gly-tRNA(GGG) + 14 Gly-tRNA(GGU) + 5 His-tRNA(CAC) + 14 His-tRNA(CAU) + 12 Ile-tRNA(AUA) + 8 Ile-tRNA(AUC) + 16 Ile-tRNA(AUU) + 12 Leu-tRNA(CUA) + 5 Leu-tRNA(CUC) + 6 Leu-tRNA(CUG) + 9 Leu-tRNA(CUU) + 14 Leu-tRNA(UUA) + 15 Leu-tRNA(UUG) + 34 Lys-tRNA(AAA) + 15 Lys-tRNA(AAG) + Met1-tRNA(AUG1) + 14 Met2-tRNA(AUG) + 10 Phe-tRNA(UUC) + 29 Phe-tRNA(UUU) + 13 Pro-tRNA(CCA) + 7 Pro-tRNA(CCC) + 11 Pro-tRNA(CCU) + 4 Ser-tRNA(AGC) + 7 Ser-tRNA(UCA) + 12 Ser-tRNA(UCC) + 5 Ser-tRNA(UCG) + 15 Ser-tRNA(UCU) + 10 Thr-tRNA(ACA) + 7 Thr-tRNA(ACC) + 6 Thr-tRNA(ACU) + 11 Trp-tRNA(UGG) + 12 Tyr-tRNA(UAC) + 18 Tyr-tRNA(UAU) + 9 Val-tRNA(GUA) + 6 Val-tRNA(GUC) + 11 Val-tRNA(GUG) + 10 Val-tRNA(GUU) + 9 Arg-tRNA(AGG) + Arg-tRNA(CGC) + Arg-tRNA(CGG) + 5 Cys-tRNA(UGC) + 4 Cys-tRNA(UGU) + 7 Gly-tRNA(GGA) + 5 Pro-tRNA(CCG) + 5 Ser-tRNA(AGU) + 7 Thr-tRNA(ACG) + 2 Arg-tRNA(CGA) => 2928 H+ + 2928 phosphate + 1570 ADP + 1358 GDP + 34 tRNA(AAA) + 15 tRNA(AAC) + 15 tRNA(AAG) + 26 tRNA(AAU) + 10 tRNA(ACA) + 7 tRNA(ACC) + 6 tRNA(ACU) + 15 tRNA(AGA) + 4 tRNA(AGC) + 12 tRNA(AUA) + 8 tRNA(AUC) + 14 tRNA(AUG) + tRNA(AUG1) + 16 tRNA(AUU) + 13 tRNA(CAA) + 5 tRNA(CAC) + 5 tRNA(CAG) + 14 tRNA(CAU) + 13 tRNA(CCA) + 7 tRNA(CCC) + 11 tRNA(CCU) + 6 tRNA(CGU) + 12 tRNA(CUA) + 5 tRNA(CUC) + 6 tRNA(CUG) + 9 tRNA(CUU) + 26 tRNA(GAA) + 18 tRNA(GAC) + 17 tRNA(GAG) + 35 tRNA(GAU) + 12 tRNA(GCA) + 7 tRNA(GCC) + 8 tRNA(GCG) + 14 tRNA(GCU) + 6 tRNA(GGC) + 2 tRNA(GGG) + 14 tRNA(GGU) + 9 tRNA(GUA) + 6 tRNA(GUC) + 11 tRNA(GUG) + 10 tRNA(GUU) + 12 tRNA(UAC) + 18 tRNA(UAU) + 7 tRNA(UCA) + 12 tRNA(UCC) + 5 tRNA(UCG) + 15 tRNA(UCU) + 11 tRNA(UGG) + 14 tRNA(UUA) + 10 tRNA(UUC) + 15 tRNA(UUG) + 29 tRNA(UUU) + 7 tRNA(ACG) + 9 tRNA(AGG) + 5 tRNA(AGU) + 5 tRNA(CCG) + tRNA(CGC) + tRNA(CGG) + 7 tRNA(GGA) + 5 tRNA(UGC) + 4 tRNA(UGU) + 2 tRNA(CGA) + YJL101C_peptide  (cytoplasm)
   Genes: Ribosome

10774. YJL101C folding (YJL101C_folding_cytoplasm)
   YJL101C_peptide => YJL101C_folding  (cytoplasm)

10775. YJL101C Misfolding (YJL101C_misfolding_cytoplasm)
   YJL101C_folding => YJL101C_misfolding  (cytoplasm)

10776. YJL101C refolding (YJL101C_refolding_cytoplasm)
   YJL101C_misfolding => YJL101C_folding  (cytoplasm)

10777. YJL101C complex formation from its foldings (YJL101C_complex_formation_cytoplasm)
   YJL101C_folding => YJL101C_complex  (cytoplasm)

10778. YJL101C complex degradation_cytoplasm (YJL101C_complex_degradation_cytoplasm)
   YJL101C_complex => YJL101C_subunit  (cytoplasm)

10779. degradation of YJL101C Peptide (YJL101C_subunit_degradation)
   881 H2O + 881 ATP + YJL101C_subunit => 881 H+ + 881 phosphate + 43 L-glutamate + 15 L-methionine + 41 L-alanine + 18 L-glutamine + 881 ADP + 53 L-aspartate + 29 L-glycine + 34 L-arginine + 41 L-asparagine + 48 L-serine + 9 L-cysteine + 19 L-histidine + 36 L-isoleucine + 36 L-proline + 30 L-threonine + 11 L-tryptophan + 30 L-tyrosine + 61 L-leucine + 49 L-lysine + 39 L-phenylalanine + 36 L-valine  (cytoplasm)
   Genes: Proteasome

10780. YJL101C Misfolding degradation (YJL101C_degradation_misfolding_cytoplasm)
   YJL101C_misfolding => YJL101C_subunit  (cytoplasm)

10781. biosynthesis of YJL121C Peptide (YJL121C_translation)
   969 H2O + 491 ATP + 478 GTP + 3 Ala-tRNA(GCA) + 9 Ala-tRNA(GCC) + Ala-tRNA(GCG) + 10 Ala-tRNA(GCU) + 2 Arg-tRNA(AGA) + 3 Arg-tRNA(CGU) + 5 Asn-tRNA(AAC) + 2 Asn-tRNA(AAU) + 8 Asp-tRNA(GAC) + 10 Asp-tRNA(GAU) + 5 Gln-tRNA(CAA) + 11 Glu-tRNA(GAA) + 2 Glu-tRNA(GAG) + 7 Gly-tRNA(GGC) + Gly-tRNA(GGG) + 7 Gly-tRNA(GGU) + 3 His-tRNA(CAC) + 6 His-tRNA(CAU) + Ile-tRNA(AUA) + 8 Ile-tRNA(AUC) + 5 Ile-tRNA(AUU) + 3 Leu-tRNA(CUA) + Leu-tRNA(CUG) + 2 Leu-tRNA(CUU) + 3 Leu-tRNA(UUA) + 9 Leu-tRNA(UUG) + 10 Lys-tRNA(AAA) + 9 Lys-tRNA(AAG) + Met1-tRNA(AUG1) + 9 Met2-tRNA(AUG) + 8 Phe-tRNA(UUC) + 5 Phe-tRNA(UUU) + 5 Pro-tRNA(CCA) + 3 Pro-tRNA(CCC) + 6 Pro-tRNA(CCU) + Ser-tRNA(AGC) + 2 Ser-tRNA(UCC) + Ser-tRNA(UCG) + 5 Ser-tRNA(UCU) + 2 Thr-tRNA(ACA) + 3 Thr-tRNA(ACC) + 6 Thr-tRNA(ACU) + 2 Trp-tRNA(UGG) + Tyr-tRNA(UAC) + 7 Val-tRNA(GUC) + 3 Val-tRNA(GUG) + 10 Val-tRNA(GUU) + Arg-tRNA(CGC) + 2 Cys-tRNA(UGC) + 3 Cys-tRNA(UGU) + Gly-tRNA(GGA) + 2 Pro-tRNA(CCG) + 2 Ser-tRNA(AGU) + Thr-tRNA(ACG) => 969 H+ + 969 phosphate + 491 ADP + 478 GDP + 10 tRNA(AAA) + 5 tRNA(AAC) + 9 tRNA(AAG) + 2 tRNA(AAU) + 2 tRNA(ACA) + 3 tRNA(ACC) + 6 tRNA(ACU) + 2 tRNA(AGA) + tRNA(AGC) + tRNA(AUA) + 8 tRNA(AUC) + 9 tRNA(AUG) + tRNA(AUG1) + 5 tRNA(AUU) + 5 tRNA(CAA) + 3 tRNA(CAC) + 6 tRNA(CAU) + 5 tRNA(CCA) + 3 tRNA(CCC) + 6 tRNA(CCU) + 3 tRNA(CGU) + 3 tRNA(CUA) + tRNA(CUG) + 2 tRNA(CUU) + 11 tRNA(GAA) + 8 tRNA(GAC) + 2 tRNA(GAG) + 10 tRNA(GAU) + 3 tRNA(GCA) + 9 tRNA(GCC) + tRNA(GCG) + 10 tRNA(GCU) + 7 tRNA(GGC) + tRNA(GGG) + 7 tRNA(GGU) + 7 tRNA(GUC) + 3 tRNA(GUG) + 10 tRNA(GUU) + tRNA(UAC) + 2 tRNA(UCC) + tRNA(UCG) + 5 tRNA(UCU) + 2 tRNA(UGG) + 3 tRNA(UUA) + 8 tRNA(UUC) + 9 tRNA(UUG) + 5 tRNA(UUU) + tRNA(ACG) + 2 tRNA(AGU) + 2 tRNA(CCG) + tRNA(CGC) + tRNA(GGA) + 2 tRNA(UGC) + 3 tRNA(UGU) + YJL121C_peptide  (cytoplasm)
   Genes: Ribosome

10782. YJL121C folding (YJL121C_folding_cytoplasm)
   YJL121C_peptide => YJL121C_folding  (cytoplasm)

10783. YJL121C Misfolding (YJL121C_misfolding_cytoplasm)
   YJL121C_folding => YJL121C_misfolding  (cytoplasm)

10784. YJL121C refolding (YJL121C_refolding_cytoplasm)
   YJL121C_misfolding => YJL121C_folding  (cytoplasm)

10785. YJL121C complex formation from its foldings (YJL121C_complex_formation_cytoplasm)
   YJL121C_folding => YJL121C_complex  (cytoplasm)

10786. YJL121C complex degradation_cytoplasm (YJL121C_complex_degradation_cytoplasm)
   YJL121C_complex => YJL121C_subunit  (cytoplasm)

10787. degradation of YJL121C Peptide (YJL121C_subunit_degradation)
   309 H2O + 309 ATP + YJL121C_subunit => 309 H+ + 309 phosphate + 13 L-glutamate + 10 L-methionine + 23 L-alanine + 5 L-glutamine + 309 ADP + 18 L-aspartate + 16 L-glycine + 6 L-arginine + 7 L-asparagine + 11 L-serine + 5 L-cysteine + 9 L-histidine + 14 L-isoleucine + 16 L-proline + 12 L-threonine + 2 L-tryptophan + L-tyrosine + 18 L-leucine + 19 L-lysine + 13 L-phenylalanine + 20 L-valine  (cytoplasm)
   Genes: Proteasome

10788. YJL121C Misfolding degradation (YJL121C_degradation_misfolding_cytoplasm)
   YJL121C_misfolding => YJL121C_subunit  (cytoplasm)